FSW8-bin-1_model_KBase_model (celawson87/reverseEcology): Glycerophospholipid metabolism
Organism: an organism or community that the file does not name
5 reactions and 5 genes.
The model file names no subsystems; reactions are grouped by the subsystem or pathway that their identifiers have in BiGG, VMH, KEGG or MetaCyc, so a group may be only a fragment of its pathway.

- H2O + Glycerophosphocholine => H+ + Glycerol-3-phosphate + Choline in the cytosol_0. sn-Glycero-3-phosphocholine glycerophosphohydrolase (EC 3.1.4.2, 3.1.4.46), encoded by FSW8-bin-1.genome.CDS.2011 or FSW8-bin-1.genome.CDS.1899.
- FAD + H+ + Glycerol-3-phosphate <=> Glycerone-phosphate + FADH2 in the cytosol_0. sn-Glycerol-3-phosphate:(acceptor) 2-oxidoreductase (EC 1.1.5.3, 1.1.99.5), encoded by FSW8-bin-1.genome.CDS.2735.
- CTP + Phosphoethanolamine <=> PPi + CDPethanolamine in the cytosol_0. CTP:ethanolamine-phosphate cytidylyltransferase (EC 2.7.7.14), encoded by FSW8-bin-1.genome.CDS.1699.
- H2O + Glycerophosphoethanolamine => H+ + Glycerol-3-phosphate + Aminoethanol in the cytosol_0. sn-Glycero-3-phosphoethanolamine glycerophosphohydrolase (EC 3.1.4.2, 3.1.4.46), encoded by FSW8-bin-1.genome.CDS.1899 or FSW8-bin-1.genome.CDS.2011.
- Aminoethanol => NH3 + Acetaldehyde in the cytosol_0. ethanolamine ammonia lyase acetaldehyde forming (EC 4.3.1.7), encoded by FSW8-bin-1.genome.CDS.2195.